Anaplerotic Reactions in an organism or community that the file does not name
Subsystem of SRR9274652.asm1 (Gibbons-Lab/2021_microbiome_course_data), a genome-scale metabolic model of an organism or community that the file does not name. It holds 4 reactions and 4 genes.
The model file names no subsystems; reactions are grouped by the subsystem or pathway that their identifiers have in BiGG, VMH, KEGG or MetaCyc, so a group may be only a fragment of its pathway.

- L-Malate + NADP+ -> CO2 + NADPH + Pyruvate in the cytosol. Malic enzyme (NADP) (EC 1.1.1.40), encoded by k141_29_96.
- H2O + Diphosphate -> H+ + 2 Phosphate in the cytosol. Inorganic diphosphatase (EC 3.6.1.1), encoded by k141_32_7 or k141_7_55.
- H2O + Inorganic triphosphate -> H+ + Phosphate + Diphosphate in the cytosol. Inorganic triphosphatase (EC 3.6.1.25), encoded by k141_32_7.
- CO2 + H2O + Phosphoenolpyruvate -> H+ + Oxaloacetate + Phosphate in the cytosol. Phosphoenolpyruvate carboxylase (EC 4.1.1.31), encoded by k141_27_132.